One subsystem of Path2Models BMID000000141974, a genome-scale metabolic model of Tolumonas auensis (strain DSM 9187 / TA4): 11 reactions and 21 genes.
The model assigns no subsystems; reactions are grouped by the KEGG pathway of their KEGG reaction, so a group may be only a fragment of its pathway. Arrows are two-way because the pipeline did not curate directions.

1. L-ribulose-5-phosphate 4-epimerase, EC 5.1.3.4
   D-xylulose 5-phosphate(2-) <=> L-ribulose 5-phosphate(2-)  (intracellular)
   Genes: Tola_3068 or Tola_2161 or MetaCyc_GHEF_2227_MONOMER or MetaCyc_GHEF_3189_MONOMER

2. L-ribulose-5-phosphate 3-epimerase, EC 5.-.-.-, 5.1.3.1, 5.1.3.22
   L-xylulose 5-phosphate(2-) <=> L-ribulose 5-phosphate(2-)  (intracellular)
   Genes: Tola_3063 or MetaCyc_GHEF_3184_MONOMER

3. UDP-glucose:NAD+ 6-oxidoreductase, EC 1.1.1.22
   H2O + UDP-D-glucose(2-) + 2 NAD(+) <=> 3 H(+) + 2 NADH(2-) + UDP-alpha-D-glucuronate(3-)  (intracellular)
   Genes: Tola_2842 or MetaCyc_GHEF_2953_MONOMER

4. R07671, EC 2.7.1.69
   ascorbate + Protein N(pi)-phospho-L-histidine <=> Protein histidine + L-ascorbate-6-phosphate  (intracellular)
   Genes: Tola_3066 or Tola_3067

5. R07677, EC 3.1.1.-
   H2O + L-ascorbate-6-phosphate <=> H(+) + 3-dehydro-L-gulonate 6-phosphate  (intracellular)
   Genes: Tola_3065 or MetaCyc_GHEF_3186_MONOMER

6. 3-dehydro-L-gulonate-6-phosphate carboxy-lyase, EC 4.1.1.85
   H(+) + 3-dehydro-L-gulonate 6-phosphate <=> L-xylulose 5-phosphate(2-) + CO(2)  (intracellular)
   Genes: Tola_3069 or MetaCyc_GHEF_3190_MONOMER

7. R03277, EC 4.1.2.20
   pyruvate + 2-hydroxy-3-oxopropanoate <=> 2-dehydro-3-deoxy-D-glucarate(2-)  (intracellular)
   Genes: Tola_2581 or MetaCyc_GHEF_2662_MONOMER

8. D-glucarate hydro-lyase, EC 4.2.1.40
   H2O + 2-dehydro-3-deoxy-D-glucarate(2-) <=> D-glucarate  (intracellular)
   Genes: Tola_2582

9. D-Glucarate hydro-lyase, EC 4.2.1.40
   H2O + 5-dehydro-4-deoxy-D-glucarate(2-) <=> D-glucarate  (intracellular)
   Genes: Tola_2582 or MetaCyc_GHEF_2663_MONOMER or MetaCyc_GHEF_2664_MONOMER

10. 5-Dehydro-4-deoxy-D-glucarate tartronate-semialdehyde-lyase, EC 4.1.2.20
   pyruvate + 2-hydroxy-3-oxopropanoate <=> 5-dehydro-4-deoxy-D-glucarate(2-)  (intracellular)
   Genes: Tola_2581 or MetaCyc_GHEF_2662_MONOMER

11. galactarate hydro-lyase (5-dehydro-4-deoxy-D-glucarate-forming), EC 4.2.1.42
   H2O + 5-dehydro-4-deoxy-D-glucarate(2-) <=> D-galactarate  (intracellular)
   Genes: Tola_2585 or MetaCyc_GHEF_2666_MONOMER

Subsystem: Ascorbate and aldarate metabolism